Klebsiella (TobyL98/RP2_gutFBA): genome-scale metabolic model of Klebsiella pneumoniae subsp. pneumoniae MGH 78578
File Klebsiella.mat in the GitHub repository TobyL98/RP2_gutFBA.
Stefania Magnusdottir, Almut Heinken, Laura Kutt, Dmitry Ravcheev, Eugen Bauer, Ines Thiele

The model has 1801 reactions, 1375 metabolites and 1395 genes. Metabolites by compartment: cytosol 1177, extracellular space 198.

Subsystems (reactions, genes):
- Glycerophospholipid metabolism: 235, 34
- Transport, extracellular: 231, 297
- Exchange/demand reaction: 219, 110
- Fatty acid synthesis: 124, 12
- Nucleotide interconversion: 79, 47
- Vitamin B12 metabolism: 37, 28
- Glycolysis/gluconeogenesis: 36, 53
- Cell wall biosynthesis: 34, 24
- Arginine and Proline Metabolism: 33, 57
- Valine, leucine, and isoleucine metabolism: 29, 30
- Pentose phosphate pathway: 28, 45
- Folate metabolism: 27, 24
- Methionine and cysteine metabolism: 26, 27
- Glycine, serine, alanine and threonine metabolism: 26, 32
- Citric acid cycle: 25, 39
- Pyruvate metabolism: 25, 37
- Phenylalanine metabolism: 24, 32
- Energy metabolism: 24, 59
- Lipopolysaccharide biosynthesis: 23, 25
- Starch and sucrose metabolism: 22, 20
- NAD metabolism: 21, 18
- Fatty acid oxidation: 20, 12
- Biotin metabolism: 19, 12
- Pentose and glucuronate interconversions: 19, 23
- Peptide metabolism: 18, 7
- Histidine metabolism: 16, 15
- Purine catabolism: 15, 12
- Lysine metabolism: 15, 10
- Pyrimidine synthesis: 15, 19
- Glyoxylate and dicarboxylate metabolism: 15, 21
- Ubiquinone and other terpenoid-quinone biosynthesis: 14, 15
- Tyrosine metabolism: 14, 14
- Vitamin B6 metabolism: 14, 14
- Vitamin B2 metabolism: 14, 14
- Pyrimidine catabolism: 14, 11
- Fructose and mannose metabolism: 14, 16
- Purine synthesis: 13, 13
- Butanoate metabolism: 12, 13
- Glutamate metabolism: 11, 10
- CoA synthesis: 11, 11
- Aminosugar metabolism: 11, 13
- Alanine and aspartate metabolism: 11, 23
- Sulfur metabolism: 10, 12
- Terpenoid backbone biosynthesis: 10, 7
- Galactose metabolism: 10, 15
- Benzoate degradation: 9, 10
- Inositol phosphate metabolism: 9, 11
- Tryptophan metabolism: 9, 11
- Heme synthesis: 9, 8
- Plant polysaccharide degradation: 9, 4
- Glutathione metabolism: 8, 13
- Thiamine metabolism: 8, 10
- Ascorbate and aldarate metabolism: 7, 7
- Urea cycle: 7, 8
- Nitrogen metabolism: 7, 12
- Others: 6, 10
- Unassigned: 6, 14
- Propanoate metabolism: 5, 11
- Methane metabolism: 4, 4
- Nucleotide salvage pathway: 4, 4
- beta-Alanine metabolism: 3, 6
- Oxidative phosphorylation: 3, 2
- Tetrahydrobiopterin metabolism: 3, 2
- Nucleotide sugar metabolism: 3, 8
- ROS detoxification: 3, 6
- Miscellaneous: 2, 3
- Biosynthesis of siderophore group nonribosomal peptides: 2, 3
- Cholesterol metabolism: 2, 2
- tRNA Charging: 2, 2
- Aminobenzoate degradation: 1, 1
- Tropane, piperidine and pyridine alkaloid biosynthesis: 1, 0
- Phosphonate and phosphinate metabolism: 1, 1
- Squalene and cholesterol synthesis: 1, 1
- Aminophosphonate Metabolism: 1, 1
- Lipoate metabolism: 1, 2
- Selenoamino acid metabolism: 1, 1
- Reactions with no subsystem: 1, 0

Biomass reaction biomass525: 34.7965 Water + 0.0078094 Nicotinamide adenine dinucleotide + 0.0078094 Nicotinamide adenine dinucleotide phosphate + 0.0078094 acyl carrier protein + 0.0078094 Coenzyme A + 0.25601 L-glutamate(1-) + 0.0078094 S-Adenosyl-L-methionine + 0.5958 Glycine + 40.1701 ATP + 0.0078094 Flavin adenine dinucleotide oxidized + 0.2091 GTP + 0.25601 L-glutamine + 0.011747 dTTP + 0.12988 CTP + 0.011747 dATP + 0.011747 dCTP + 0.011747 dGTP + 0.23468 L-aspartate(1-) + 0.50006 L-alanine + 0.092623 L-histidine + 0.43866 L-leucine + 0.24665 L-threonine + 0.08898 L-cysteine + 0.28827 L-argininium(1+) + 0.18056 L-phenylalanine + 0.23468 L-asparagine + 0.14934 L-methionine + 0.33355 L-lysinium(1+) + 0.0078094 calcium(2+) + 0.0078094 sulfate + 0.0078094 Co2+ + 0.14027 UTP + 0.2097 L-serine + 0.0078094 Cu2+ + 0.0078094 Fe2+ + 0.0078094 Fe3+ + 0.21543 L-proline + 0.13425 L-tyrosine + 0.0078094 potassium + 0.28255 L-isoleucine + 0.0078094 magnesium + 0.0078094 Mn2+ + 0.0078094 Pyridoxal 5'-phosphate + 0.092476 Undecaprenyl diphosphate + 0.092476 Peptidoglycan polymer (n subunits) + 0.0078094 Riboflavin + 0.055157 L-tryptophan + 0.4116 L-valine + 0.0078094 Zinc + DNA replication + Protein biosynthesis + 0.0078094 Chloride + RNA transcription => 40 proton + 39.9922 hydrogenphosphate + 0.6024 Diphosphate + 40 ADP + 0.0078094 apoprotein + Produced biomass + 0.092476 Peptidoglycan polymer (n-1 subunits)